One subsystem of blankName (QuantitativeBiology/ai-hackathon-humangem), a genome-scale metabolic model of Homo sapiens: 31 reactions and 28 genes.

1. dolichyl-beta-D-mannosyl-phosphate:protein-serine O-D-mannosyltransferase, EC 2.4.1.109
   dolichyl-phosphate + H+ + O-D-mannosylprotein <=> [protein]-L-serine + dolichyl-phosphate-D-mannose  (cytosol)
   Genes: POMT2 or POMT1

2. MAR08379, EC 2.4.1.198
   PI pool + UDP-N-acetylglucosamine => H+ + N-acetyl-D-glucosaminylphosphatidylinositol + UDP  (cytosol)
   Genes: (PIGQ and PIGH and PIGC and PIGA) or HERC3 or PYURF or PIGP or PIGY

3. MAR08380, EC 3.5.1.89
   H2O + N-acetyl-D-glucosaminylphosphatidylinositol => 6-(alpha-D-glucosaminyl)-1-phosphatidyl-1D-myo-inositol + acetate  (cytosol)
   Genes: PIGL

4. MAR08381, EC 2.3.-.-
   6-(alpha-D-glucosaminyl)-1-phosphatidyl-1D-myo-inositol + palmitoyl-CoA => CoA + glucosaminyl-acylphosphatidylinositol  (cytosol)
   Genes: PIGW

5. MAR07185, EC 2.4.1.198
   PI pool + UDP-N-acetylglucosamine => H+ + N-acetyl-D-glucosaminylphosphatidylinositol + UDP  (endoplasmic reticulum)
   Genes: (PIGQ and PIGH and PIGC and PIGA) or HERC3 or PYURF or PIGP or PIGY

6. MAR07186, EC 3.5.1.89
   H2O + N-acetyl-D-glucosaminylphosphatidylinositol => 6-(alpha-D-glucosaminyl)-1-phosphatidyl-1D-myo-inositol + acetate  (endoplasmic reticulum)
   Genes: PIGL

7. glycoprotein-phosphatidylinositol phosphatidohydrolase, EC 3.1.4.50
   6-(alpha-D-glucosaminyl)-1-phosphatidyl-1D-myo-inositol + H2O => 6-(alpha-D-glucosaminyl)-1D-myo-inositol + 2 H+ + phosphatidate-LD-PI pool  (endoplasmic reticulum)
   Genes: GPLD1

8. MAR07187, EC 2.3.-.-
   6-(alpha-D-glucosaminyl)-1-phosphatidyl-1D-myo-inositol + palmitoyl-CoA => CoA + glucosaminyl-acylphosphatidylinositol  (endoplasmic reticulum)
   Genes: PIGW

9. MAR08383, EC 2.4.1.-
   dolichyl-phosphate-D-mannose + glucosaminyl-acylphosphatidylinositol => dolichyl-phosphate + H+ + mgacpail heparan sulfate  (endoplasmic reticulum)
   Genes: PIGM and PIGX

10. MAR08384, EC 2.4.1.-
   dolichyl-phosphate-D-mannose + mgacpail heparan sulfate => dolichyl-phosphate + H+ + m2gacpail heparan sulfate  (endoplasmic reticulum)
   Genes: PIGV

11. MAR08385, EC 2.4.1.-
   dolichyl-phosphate-D-mannose + m2gacpail heparan sulfate => dolichyl-phosphate + H+ + m3gacpail heparan sulfate  (endoplasmic reticulum)
   Genes: PIGB

12. MAR08393
   m3gacpail heparan sulfate + PE-LD pool => 1,2-diacylglycerol-LD-PE pool + em3gacpail heparan sulfate  (endoplasmic reticulum)
   Genes: PIGF or PIGO or PIGG

13. MAR08395
   em3gacpail heparan sulfate + PE-LD pool => 1,2-diacylglycerol-LD-PE pool + emem2gacpail heparan sulfate  (endoplasmic reticulum)
   Genes: PIGF or PIGG

14. MAR08399, EC 2.7.-.-
   emem2gacpail heparan sulfate + PE-LD pool => 1,2-diacylglycerol-LD-PE pool + gpi heparan sulfate  (endoplasmic reticulum)
   Genes: PIGN

15. MAR08404
   glycophosphatidylinositol-(GPI)-anchored-protein-precursor + gpi heparan sulfate => gpi_prot heparan sulfate + gpi_sig  (endoplasmic reticulum)
   Genes: PIGS and PIGU and PIGT and PIGK and GPAA1

16. MAR08405, EC 3.1.-.-
   gpi_prot heparan sulfate + H2O => dgpi_prot heparan sulfate + H+ + palmitate  (endoplasmic reticulum)
   Genes: PGAP1

17. MAR08397, EC 2.7.-.-
   em3gacpail heparan sulfate + PE-LD pool => 1,2-diacylglycerol-LD-PE pool + em2emgacpail heparan sulfate  (endoplasmic reticulum)
   Genes: PIGN

18. MAR08390, EC 2.4.1.-
   dolichyl-phosphate-D-mannose + em2emgacpail heparan sulfate => dolichyl-phosphate + H+ + mem2emgacpail heparan sulfate  (endoplasmic reticulum)
   Genes: PIGZ

19. MAR08407
   glycophosphatidylinositol-(GPI)-anchored-protein-precursor + mem2emgacpail heparan sulfate => gpi_sig + mem2emgacpail_prot heparan sulfate  (endoplasmic reticulum)
   Genes: PIGS and PIGU and PIGT and PIGK and GPAA1

20. MAR08398
   em2emgacpail heparan sulfate + PE-LD pool => 1,2-diacylglycerol-LD-PE pool + gpi heparan sulfate  (endoplasmic reticulum)
   Genes: PIGF or PIGG

21. MAR08402
   em2emgacpail heparan sulfate + glycophosphatidylinositol-(GPI)-anchored-protein-precursor => em2emgacpail_prot heparan sulfate + gpi_sig  (endoplasmic reticulum)
   Genes: PIGS and PIGU and PIGT and PIGK and GPAA1

22. MAR08403, EC 3.1.-.-
   em2emgacpail_prot heparan sulfate + H2O => dem2emgacpail_prot heparan sulfate + H+ + palmitate  (endoplasmic reticulum)
   Genes: PGAP1

23. MAR08394, EC 2.7.-.-
   m3gacpail heparan sulfate + PE-LD pool => 1,2-diacylglycerol-LD-PE pool + m2emgacpail heparan sulfate  (endoplasmic reticulum)
   Genes: PIGN

24. MAR08389, EC 2.4.1.-
   dolichyl-phosphate-D-mannose + m2emgacpail heparan sulfate => dolichyl-phosphate + H+ + m3emgacpail heparan sulfate  (endoplasmic reticulum)
   Genes: PIGZ

25. MAR08401
   m3emgacpail heparan sulfate + PE-LD pool => 1,2-diacylglycerol-LD-PE pool + mem2emgacpail heparan sulfate  (endoplasmic reticulum)
   Genes: PIGF or PIGO or PIGG

26. MAR08396
   m2emgacpail heparan sulfate + PE-LD pool => 1,2-diacylglycerol-LD-PE pool + em2emgacpail heparan sulfate  (endoplasmic reticulum)
   Genes: PIGF or PIGO or PIGG

27. MAR08406
   glycophosphatidylinositol-(GPI)-anchored-protein-precursor + m3gacpail heparan sulfate => gpi_sig + m3gacpail_prot heparan sulfate  (endoplasmic reticulum)
   Genes: PIGS and PIGU and PIGT and PIGK and GPAA1

28. MAR08392, EC 2.7.-.-
   m2gacpail heparan sulfate + PE-LD pool => 1,2-diacylglycerol-LD-PE pool + memgacpail heparan sulfate  (endoplasmic reticulum)
   Genes: PIGN

29. MAR08388, EC 2.4.1.-
   dolichyl-phosphate-D-mannose + memgacpail heparan sulfate => dolichyl-phosphate + H+ + m2emgacpail heparan sulfate  (endoplasmic reticulum)
   Genes: PIGB

30. MAR08391, EC 2.7.-.-
   mgacpail heparan sulfate + PE-LD pool => 1,2-diacylglycerol-LD-PE pool + emgacpail heparan sulfate  (endoplasmic reticulum)
   Genes: PIGN

31. MAR08387, EC 2.4.1.-
   dolichyl-phosphate-D-mannose + emgacpail heparan sulfate => dolichyl-phosphate + H+ + memgacpail heparan sulfate  (endoplasmic reticulum)
   Genes: PIGV

Genes: GPLD1, POMT2, POMT1, PIGQ, PIGH, PIGC, PIGA, HERC3, PYURF, PIGP, PIGY, PIGL, PIGW, PIGM, PIGX, PIGV, PIGB, PIGZ, PIGN, PIGF, PIGO, PIGG, PIGS, PIGU, PIGT, PIGK, GPAA1, PGAP1

Subsystem: Glycosylphosphatidylinositol (GPI)-anchor biosynthesis